Cardiolipin Biosynthesis CL(16:0/16:0/i-21:0/i-24:0) (SMP0664114)

Organism: Rattus norvegicus
Category: Metabolite Pathway / Metabolic
Propagated by homology from SMP0223599

Description
Cardiolipin (CL) is an important component of the inner mitochondrial membrane where it constitutes about 20% of the total lipid composition. It is essential for the optimal function of numerous enzymes that are involved in mitochondrial energy metabolism (Wikipedia). Cardiolipin biosynthesis occurs mainly in the mitochondria, but there also exists an alternative synthesis route for CDP-diacylglycerol that takes place in the endoplasmic reticulum. This second route may supplement this pathway. All membrane-localized enzymes are coloured dark green in the image. First, dihydroxyacetone phosphate (or glycerone phosphate) from glycolysis is used by the cytosolic enzyme glycerol-3-phosphate dehydrogenase [NAD(+)] to synthesize sn-glycerol 3-phosphate. Second, the mitochondrial outer membrane enzyme glycerol-3-phosphate acyltransferase esterifies an acyl-group to the sn-1 position of sn-glycerol 3-phosphate to form 1-acyl-sn-glycerol 3-phosphate (lysophosphatidic acid or LPA). Third, the enzyme 1-acyl-sn-glycerol-3-phosphate acyltransferase converts LPA into phosphatidic acid (PA or 1,2-diacyl-sn-glycerol 3-phosphate) by esterifying an acyl-group to the sn-2 position of the glycerol backbone. PA is then transferred to the inner mitochondrial membrane to continue cardiolipin synthesis. Fourth, magnesium-dependent phosphatidate cytidylyltransferase catalyzes the conversion of PA into CDP-diacylglycerol. Fifth, CDP-diacylglycerol--glycerol-3-phosphate 3-phosphatidyltransferase synthesizes phosphatidylglycerophosphate (PGP). Sixth, phosphatidylglycerophosphatase and protein-tyrosine phosphatase dephosphorylates PGP to form phosphatidylglycerol (PG). Last, cardiolipin synthase catalyzes the synthesis of cardiolipin by transferring a phosphatidyl group from a second CDP-diacylglycerol to PG. It requires a divalent metal cation cofactor.

References
PMID 15057822, PMID 22673903, PMID 15489334, PMID 15632090